One subsystem of 1199191.3 (emmamglass/PATHGENN), a genome-scale metabolic model of Legionella pneumophila subsp. pneumophila str. Thunder Bay: 3 reactions and 3 genes.
The model file names no subsystems; reactions are grouped by the subsystem or pathway that their identifiers have in BiGG, VMH, KEGG or MetaCyc, so a group may be only a fragment of its pathway.
The model names genes by KEGG entries, such as lpn:lpg1831. These are probably homologs, not this organism's own genes.

1. Acetoacetate:CoA ligase (AMP-forming), EC 6.2.1.16
   ATP + CoA + Acetoacetate → PPi + AMP + H+ + Acetoacetyl-CoA  (cytosol)
   Genes: lpn:lpg1831

2. (S,S)-Butane-2,3-diol:NAD+ oxidoreductase, EC 1.1.1.76
   (S,S)-2,3-Butanediol + NAD ⇌ NADH + H+ + ACTN  (cytosol)
   Genes: bdq:CIK05_08245 or svl:Strvi_1607

3. Acetoin:NAD+ oxidoreductase, EC 1.1.1.-, 1.1.1.304, 1.1.1.5
   ACTN + NAD ⇌ DTYL + NADH + H+  (cytosol)
   Genes: bdq:CIK05_08245 or svl:Strvi_1607

Genes: lpn:lpg1831, bdq:CIK05_08245, svl:Strvi_1607

Subsystem: Butanoate metabolism